model_synecho (BioSystemsUM/biomeneco): Metabolic pathways (part 4 of 4)
Organism: an organism or community that the file does not name
641 reactions and 421 genes.

475. Oxygen + 2 H+ + Coproporphyrinogen III => 2 H2O + 2 CO2 + Protoporphyrinogen IX (R03220__cytop), EC 1.3.3.3
   Oxygen + Coproporphyrinogen III + 2 H+ → 2 CO2 + 2 H2O + Protoporphyrinogen IX  (cytoplasmic)
   Genes: WP_010871493.1

476. Cellodextrin <=> Cellobiose (R11308__cytop), EC 3.2.1.91, 3.2.1.4
   Cellodextrin ⇌ Cellobiose  (cytoplasmic)
   Genes: WP_010873674.1

477. Pyridoxamine phosphate + H2O + Oxygen => Pyridoxal phosphate + Ammonia + Hydrogen peroxide (R00277__cytop), EC 1.4.3.5
   Pyridoxamine phosphate + Oxygen + H2O → Ammonia + Hydrogen peroxide + Pyridoxal phosphate  (cytoplasmic)
   Genes: WP_014407112.1

478. CMP + H2O => Cytidine + Orthophosphate (R00511__cytop), EC 3.1.3.91, 3.1.3.5
   H2O + CMP → Cytidine + Orthophosphate  (cytoplasmic)
   Genes: WP_010872110.1 or WP_010874308.1

479. 2 H+ + 2 Monodehydroascorbate => Dehydroascorbate + Ascorbate (R03186__cytop), EC 1.11.1.11
   2 H+ + 2 Monodehydroascorbate → Ascorbate + Dehydroascorbate  (cytoplasmic)

480. Sucrose 6'-phosphate + H2O => Sucrose + Orthophosphate (R00805__cytop), EC 3.1.3.24
   Sucrose 6'-phosphate + H2O → Orthophosphate + Sucrose  (cytoplasmic)
   Genes: WP_010873040.1

481. UDP-glucose + D-Fructose <=> UDP + Sucrose (R00806__cytop), EC 2.4.1.13
   D-Fructose + UDP-glucose ⇌ UDP + H+ + Sucrose  (cytoplasmic)
   Genes: WP_010874006.1

482. ADP-ribose + H2O => AMP + 2 H+ + D-Ribose 5-phosphate (R01054__cytop), EC 3.6.1.21, 3.6.1.13
   ADP-ribose + H2O → D-Ribose 5-phosphate + AMP + 2 H+  (cytoplasmic)
   Genes: WP_010873920.1

483. 7-O-Acetylsalutaridinol => Thebaine + Acetate (R04769__cytop), EC 4.2.99.24
   7-O-Acetylsalutaridinol → Thebaine + Acetate + H+  (cytoplasmic)

484. Chlorophyllide + Phytyl diphosphate => Chlorophyll a + Diphosphate (R06284__cytop), EC 2.5.1.62
   Chlorophyllide + Phytyl diphosphate + H+ → Chlorophyll a + Diphosphate  (cytoplasmic)
   Genes: WP_010873507.1

485. 2-Dehydro-3-deoxy-D-arabino-heptonate 7-phosphate => 3-Dehydroquinate + Orthophosphate (R03083__cytop), EC 4.2.3.4
   2-Dehydro-3-deoxy-D-arabino-heptonate 7-phosphate → 3-Dehydroquinate + Orthophosphate  (cytoplasmic)
   Genes: WP_010872693.1

486. 3-Dehydroquinate <=> 3-Dehydroshikimate + H2O (R03084__cytop), EC 4.2.1.10
   3-Dehydroquinate ⇌ 3-Dehydroshikimate + H2O  (cytoplasmic)
   Genes: WP_010872028.1

487. Shikimate + NADP+ <=> 3-Dehydroshikimate + NADPH + H+ (R02413__cytop), EC 1.1.1.282, 1.1.1.25
   Shikimate + NADP+ ⇌ 3-Dehydroshikimate + NADPH + H+  (cytoplasmic)
   Genes: WP_010874181.1

488. LL-2,6-Diaminoheptanedioate <=> meso-2,6-Diaminoheptanedioate (R02735__cytop), EC 5.1.1.7
   LL-2,6-Diaminoheptanedioate ⇌ meso-2,6-Diaminoheptanedioate  (cytoplasmic)
   Genes: WP_010874266.1

489. (3R)-3-Hydroxypalmitoyl-[acyl-carrier protein] => trans-Hexadec-2-enoyl-[acp] + H2O (R04544__cytop), EC 4.2.1.59, 2.3.1.86, 2.3.1.85
   (3R)-3-Hydroxypalmitoyl-[acyl-carrier protein] → trans-Hexadec-2-enoyl-[acp] + H2O  (cytoplasmic)
   Genes: WP_010872534.1

490. 3-Methoxytyramine + H2O + Oxygen => 3-Methoxy-4-hydroxyphenylacetaldehyde + Hydrogen peroxide + Ammonia (R04890__cytop), EC 1.4.3.4
   Oxygen + 3-Methoxytyramine + H2O → Ammonia + Hydrogen peroxide + 3-Methoxy-4-hydroxyphenylacetaldehyde  (cytoplasmic)
   Genes: WP_010873371.1

491. myo-Inositol 4-phosphate + H2O => myo-Inositol + Orthophosphate (R01186__cytop), EC 3.1.3.25
   myo-Inositol 4-phosphate + H2O → myo-Inositol + Orthophosphate  (cytoplasmic)
   Genes: WP_010872869.1

492. ATP + Protoporphyrin + Magnesium cation + H2O => ADP + Orthophosphate + Magnesium protoporphyrin + 2 H+ (R03877__cytop), EC 6.6.1.1
   Protoporphyrin + ATP + Magnesium cation + H2O → Magnesium protoporphyrin + ADP + Orthophosphate + 2 H+  (cytoplasmic)
   Genes: WP_010871417.1 or WP_010871795.1 or WP_010871668.1

493. (3R)-3-Hydroxybutanoyl-[acyl-carrier protein] + NADP+ => Acetoacetyl-[acp] + NADPH + H+ (R04533__cytop), EC 1.1.1.100, 2.3.1.86, 2.3.1.85
   NADP+ + (3R)-3-Hydroxybutanoyl-[acyl-carrier protein] → NADPH + Acetoacetyl-[acp] + H+  (cytoplasmic)
   Genes: WP_011153625.1 or WP_173327395.1 or WP_010872512.1 or WP_010872244.1 or WP_010873330.1

494. GTP + H2O => GMP + Diphosphate (R00426__cytop), EC 3.6.1.9
   GTP + H2O → Diphosphate + GMP + H+  (cytoplasmic)
   Genes: WP_010873046.1

495. (1R,6R)-1,4,5,5a,6,9-Hexahydrophenazine-1,6-dicarboxylate + Oxygen <=> (1R,10aS)-1,4,10,10a-Tetrahydrophenazine-1-carboxylate + Hydrogen peroxide + CO2 (R11570__cytop)
   Oxygen + (1R,6R)-1,4,5,5a,6,9-Hexahydrophenazine-1,6-dicarboxylate ⇌ Hydrogen peroxide + CO2 + (1R,10aS)-1,4,10,10a-Tetrahydrophenazine-1-carboxylate  (cytoplasmic)

496. H2O + Inosine 5'-tetraphosphate => Orthophosphate + ITP + 2 H+ (R00723__cytop), EC 2.7.1.40
   Inosine 5'-tetraphosphate + H2O → ITP + Orthophosphate + 2 H+  (cytoplasmic)
   Genes: WP_010873849.1 or WP_010872204.1

497. Malonyl-[acp] methyl ester + Malonyl-[acyl-carrier protein] => 3-Ketoglutaryl-[acp] methyl ester + CO2 + Acyl-carrier protein (R10115__cytop), EC 2.3.1.41, 2.3.1.179
   Malonyl-[acyl-carrier protein] + H+ + Malonyl-[acp] methyl ester → 3-Ketoglutaryl-[acp] methyl ester + CO2 + Acyl-carrier protein  (cytoplasmic)
   Genes: WP_010872715.1 or WP_010871941.1

498. 3-Ketoglutaryl-[acp] methyl ester + NADPH + H+ => 3-Hydroxyglutaryl-[acp] methyl ester + NADP+ (R10116__cytop), EC 1.1.1.100
   3-Ketoglutaryl-[acp] methyl ester + NADPH + H+ → NADP+ + 3-Hydroxyglutaryl-[acp] methyl ester  (cytoplasmic)
   Genes: WP_010872512.1 or WP_010872244.1 or WP_011153625.1 or WP_173327395.1 or WP_010873330.1

499. 3-Hydroxyglutaryl-[acp] methyl ester => Enoylglutaryl-[acp] methyl ester + H2O (R10117__cytop), EC 4.2.1.59
   3-Hydroxyglutaryl-[acp] methyl ester → Enoylglutaryl-[acp] methyl ester + H2O  (cytoplasmic)
   Genes: WP_010872534.1

500. S-Sulfanylglutathione + Oxygen + H2O => Glutathione + Sulfite (R08678__cytop), EC 1.13.11.18
   Oxygen + S-Sulfanylglutathione + H2O → Sulfite + Glutathione + H+  (cytoplasmic)
   Genes: WP_010872482.1

501. L-Noradrenaline + H2O + Oxygen => 3,4-Dihydroxymandelaldehyde + Ammonia + Hydrogen peroxide (R02532__cytop), EC 1.4.3.4
   L-Noradrenaline + Oxygen + H2O + H+ → 3,4-Dihydroxymandelaldehyde + Ammonia + Hydrogen peroxide  (cytoplasmic)
   Genes: WP_010873371.1

502. D-Glutamine + H2O => D-Glutamate + Ammonia (R01579__cytop), EC 3.5.1.35, 3.5.1.38, 3.5.1.2
   H2O + D-Glutamine → Ammonia + D-Glutamate  (cytoplasmic)
   Genes: WP_010872412.1 or WP_010872594.1 or WP_010873786.1 or WP_010873827.1

503. Isopentenyl diphosphate <=> Dimethylallyl diphosphate (R01123__cytop), EC 5.3.3.2
   Isopentenyl diphosphate ⇌ Dimethylallyl diphosphate + H+  (cytoplasmic)
   Genes: WP_010873001.1

504. 4-Fluoromuconolactone + H2O => 2-Maleylacetate + Hydrofluoric acid (R08121__cytop), EC 3.1.1.45
   H2O + 4-Fluoromuconolactone → Hydrofluoric acid + 2-Maleylacetate + H+  (cytoplasmic)
   Genes: WP_010871818.1

505. D-Mannose 6-phosphate <=> D-Mannose 1-phosphate (R01818__cytop), EC 5.4.2.8
   D-Mannose 6-phosphate ⇌ D-Mannose 1-phosphate  (cytoplasmic)
   Genes: WP_010874179.1

506. GDP + D-Mannose 1-phosphate <=> Orthophosphate + GDP-mannose (R00883__cytop), EC 2.7.7.13
   D-Mannose 1-phosphate + GDP + H+ ⇌ GDP-mannose + Orthophosphate  (cytoplasmic)
   Genes: WP_014407111.1 or WP_010872999.1

507. GDP-mannose + Dolichyl phosphate => GDP + Dolichyl phosphate D-mannose (R01009__cytop), EC 2.4.1.83
   Dolichyl phosphate + GDP-mannose → Dolichyl phosphate D-mannose + GDP  (cytoplasmic)
   Genes: WP_010873051.1 or WP_010872690.1

508. GDP-mannose => GDP-4-dehydro-6-deoxy-D-mannose + H2O (R00888__cytop), EC 4.2.1.47
   GDP-mannose → GDP-4-dehydro-6-deoxy-D-mannose + H2O  (cytoplasmic)
   Genes: WP_010871213.1 or WP_010871554.1

509. ATP + Folinic acid + H+ => ADP + Orthophosphate + 5,10-Methenyltetrahydrofolate (R02301__cytop), EC 6.3.3.2
   ATP + Folinic acid + H+ → ADP + Orthophosphate + 5,10-Methenyltetrahydrofolate  (cytoplasmic)
   Genes: WP_010871687.1

510. 2 5-Aminolevulinate => Porphobilinogen + 2 H2O (R00036__cytop), EC 4.2.1.24
   2 5-Aminolevulinate → 2 H2O + H+ + Porphobilinogen  (cytoplasmic)
   Genes: WP_010872691.1

511. 4 Porphobilinogen + H2O => Hydroxymethylbilane + 4 Ammonia (R00084__cytop), EC 2.5.1.61
   H2O + 4 Porphobilinogen → 4 Ammonia + Hydroxymethylbilane  (cytoplasmic)
   Genes: WP_010872335.1

512. Hydroxymethylbilane => Uroporphyrinogen I + H2O (R03166__cytop)
   Hydroxymethylbilane → Uroporphyrinogen I + H2O  (cytoplasmic)

513. Uroporphyrinogen I => Coproporphyrinogen I + 4 CO2 (R04972__cytop), EC 4.1.1.37
   Uroporphyrinogen I + H+ → 4 CO2 + Coproporphyrinogen I  (cytoplasmic)
   Genes: WP_010874048.1

514. 7-Aminomethyl-7-carbaguanine + 2 NADP+ <=> 7-Cyano-7-carbaguanine + 2 NADPH + 2 H+ (R07605__cytop), EC 1.7.1.13
   2 NADP+ + 7-Aminomethyl-7-carbaguanine ⇌ 7-Cyano-7-carbaguanine + 2 NADPH + 2 H+  (cytoplasmic)
   Genes: WP_010873981.1

515. L-Dihydroanticapsin + NAD+ <=> L-Anticapsin + NADH + H+ (R10917__cytop), EC 1.1.1.385
   L-Dihydroanticapsin + NAD+ ⇌ L-Anticapsin + NADH + H+  (cytoplasmic)
   Genes: WP_010872685.1

516. 3 Oxygen + Heme + 3 H+ + 3 [Reduced NADPH---hemoprotein reductase] => 3 H2O + CO + Fe2+ + Biliverdin + 3 [Oxidized NADPH---hemoprotein reductase] (R00311__cytop), EC 1.14.14.18
   3 Oxygen + Heme + 3 H+ + 3 [Reduced NADPH---hemoprotein reductase] → CO + 3 [Oxidized NADPH---hemoprotein reductase] + Fe2+ + Biliverdin + 3 H2O  (cytoplasmic)
   Genes: WP_010872842.1 or WP_010871494.1

517. (3R)-3-Hydroxytetradecanoyl-[acyl-carrier protein] + NADP+ => 3-Oxotetradecanoyl-[acp] + NADPH + H+ (R04566__cytop), EC 1.1.1.100, 2.3.1.86, 2.3.1.85
   NADP+ + (3R)-3-Hydroxytetradecanoyl-[acyl-carrier protein] → NADPH + 3-Oxotetradecanoyl-[acp] + H+  (cytoplasmic)
   Genes: WP_173327395.1 or WP_010872512.1 or WP_010872244.1 or WP_011153625.1 or WP_010873330.1

518. (R)-3-Hydroxydodecanoyl-[acp] + NADP+ => 3-Oxododecanoyl-[acp] + NADPH + H+ (R04964__cytop), EC 1.1.1.100, 2.3.1.86, 2.3.1.85
   NADP+ + (R)-3-Hydroxydodecanoyl-[acp] → NADPH + 3-Oxododecanoyl-[acp] + H+  (cytoplasmic)
   Genes: WP_010872512.1 or WP_010873330.1 or WP_011153625.1 or WP_010872244.1 or WP_173327395.1

519. (3R)-3-Hydroxyoctanoyl-[acyl-carrier protein] + NADP+ => 3-Oxooctanoyl-[acp] + NADPH + H+ (R04536__cytop), EC 1.17.7.4
   NADP+ + (3R)-3-Hydroxyoctanoyl-[acyl-carrier protein] → 3-Oxooctanoyl-[acp] + NADPH + H+  (cytoplasmic)
   Genes: WP_010873388.1

520. (3R)-3-Hydroxyacyl-[acyl-carrier protein] => trans-2,3-Dehydroacyl-[acyl-carrier protein] + H2O (R10208__cytop), EC 4.2.1.59
   (3R)-3-Hydroxyacyl-[acyl-carrier protein] → trans-2,3-Dehydroacyl-[acyl-carrier protein] + H2O  (cytoplasmic)
   Genes: WP_010872534.1

521. Chitobiose + H2O <=> 2 N-Acetyl-D-glucosamine (R00022__cytop), EC 3.2.1.52
   H2O + Chitobiose ⇌ 2 N-Acetyl-D-glucosamine  (cytoplasmic)
   Genes: WP_010873055.1

522. ATP + GDP <=> ADP + GTP (R00330__cytop), EC 2.7.4.6
   ATP + GDP ⇌ ADP + GTP  (cytoplasmic)
   Genes: WP_010873220.1

523. L-Adrenaline + H2O + Oxygen => 3,4-Dihydroxymandelaldehyde + Methylamine + Hydrogen peroxide (R02919__cytop), EC 1.4.3.4
   Oxygen + L-Adrenaline + H2O + H+ → 3,4-Dihydroxymandelaldehyde + Methylamine + Hydrogen peroxide  (cytoplasmic)
   Genes: WP_010873371.1

524. Serotonin + H2O + Oxygen => 5-Hydroxyindoleacetaldehyde + Ammonia + Hydrogen peroxide (R02908__cytop), EC 1.4.3.4
   Oxygen + Serotonin + H2O → Ammonia + Hydrogen peroxide + 5-Hydroxyindoleacetaldehyde  (cytoplasmic)
   Genes: WP_010873371.1

525. 5-Hydroxyindoleacetaldehyde + NAD+ + H2O <=> 5-Hydroxyindoleacetate + H+ + NADH (R04903__cytop), EC 1.2.1.3
   5-Hydroxyindoleacetaldehyde + NAD+ + H2O ⇌ 5-Hydroxyindoleacetate + NADH + H+  (cytoplasmic)
   Genes: WP_010873792.1

526. ATP + CO2 + 7,8-Diaminononanoate => Dethiobiotin + Orthophosphate + ADP + 3 H+ (R03182__cytop), EC 6.3.3.3
   7,8-Diaminononanoate + CO2 + ATP → ADP + Dethiobiotin + Orthophosphate + 3 H+  (cytoplasmic)
   Genes: WP_010873833.1

527. (S)-Methylmalonate semialdehyde + NAD+ + H2O <=> Methylmalonate + NADH + H+ (R03869__cytop), EC 1.2.1.3
   (S)-Methylmalonate semialdehyde + NAD+ + H2O ⇌ NADH + Methylmalonate + H+  (cytoplasmic)
   Genes: WP_010873792.1

528. (R)-3-Hydroxyhexanoyl-[acp] + NADP+ => 3-Oxohexanoyl-[acp] + NADPH + H+ (R04953__cytop), EC 1.1.1.100, 2.3.1.86, 2.3.1.85
   NADP+ + (R)-3-Hydroxyhexanoyl-[acp] → NADPH + 3-Oxohexanoyl-[acp] + H+  (cytoplasmic)
   Genes: WP_010872512.1 or WP_010872244.1 or WP_173327395.1 or WP_010873330.1 or WP_011153625.1

529. 4a-Hydroxytetrahydrobiopterin <=> Dihydrobiopterin + H2O (R04734__cytop), EC 4.2.1.96
   4a-Hydroxytetrahydrobiopterin ⇌ Dihydrobiopterin + H2O  (cytoplasmic)
   Genes: WP_010872471.1

530. Dihydrobiopterin + NADH + H+ <=> Tetrahydrobiopterin + NAD+ (R01793__cytop), EC 1.5.1.34
   Dihydrobiopterin + NADH + H+ ⇌ Tetrahydrobiopterin + NAD+  (cytoplasmic)
   Genes: WP_010872536.1

531. Tetrahydrobiopterin + NADP+ <=> 7,8-Dihydrobiopterin + NADPH + H+ (R11765__cytop), EC 1.5.1.3, 1.5.1.33
   NADP+ + Tetrahydrobiopterin ⇌ 7,8-Dihydrobiopterin + NADPH + H+  (cytoplasmic)
   Genes: WP_011153613.1

532. D-Xylonolactone + H2O <=> D-Xylonate (R02427__cytop), EC 4.2.1.45
   D-Xylonolactone + H2O ⇌ D-Xylonate  (cytoplasmic)
   Genes: WP_010871532.1

533. L-Dopachrome => 5,6-Dihydroxyindole + CO2 (R03674__cytop)
   L-Dopachrome + H+ → CO2 + 5,6-Dihydroxyindole  (cytoplasmic)

534. Choline + NAD+ <=> Betaine aldehyde + NADH + H+ (R08557__cytop), EC 1.1.1.1
   Choline + NAD+ ⇌ Betaine aldehyde + NADH + H+  (cytoplasmic)
   Genes: WP_010871793.1

535. Choline + NADP+ <=> Betaine aldehyde + NADPH + H+ (R08558__cytop), EC 1.1.1.1
   NADP+ + Choline ⇌ NADPH + Betaine aldehyde + H+  (cytoplasmic)
   Genes: WP_010871793.1

536. 1,2,4-Trichlorobenzene + Hydrochloric acid => 1,3,4,6-Tetrachloro-1,4-cyclohexadiene (R05483__cytop)
   1,2,4-Trichlorobenzene + Hydrochloric acid + H+ → 1,3,4,6-Tetrachloro-1,4-cyclohexadiene  (cytoplasmic)

537. Adenylated molybdopterin + Molybdate => Molybdoenzyme molybdenum cofactor + AMP + H2O (R09735__cytop), EC 2.10.1.1
   Molybdate + Adenylated molybdopterin + H+ → Molybdoenzyme molybdenum cofactor + AMP + H2O  (cytoplasmic)
   Genes: WP_010873677.1

538. Citrate <=> Isocitrate (R01324__cytop), EC 4.2.1.3
   Citrate ⇌ Isocitrate  (cytoplasmic)
   Genes: WP_010874171.1

539. Isocitrate + NADP+ <=> Oxalosuccinate + NADPH + H+ (R01899__cytop), EC 1.1.1.42
   NADP+ + Isocitrate ⇌ Oxalosuccinate + NADPH + H+  (cytoplasmic)
   Genes: WP_010871465.1

540. Oxalosuccinate => 2-Oxoglutarate + CO2 (R00268__cytop), EC 1.1.1.42
   Oxalosuccinate + H+ → CO2 + 2-Oxoglutarate  (cytoplasmic)
   Genes: WP_010871465.1

541. Isocitrate + NADP+ => NADPH + CO2 + 2-Oxoglutarate (R00267__cytop), EC 1.1.1.42
   NADP+ + Isocitrate → NADPH + CO2 + 2-Oxoglutarate  (cytoplasmic)
   Genes: WP_010871465.1

542. 2 H2O + NAD+ + D-Glucuronolactone => NADH + 3 H+ + D-Glucarate (R02957__cytop), EC 1.2.1.3
   D-Glucuronolactone + NAD+ + 2 H2O → NADH + D-Glucarate + 3 H+  (cytoplasmic)
   Genes: WP_010873792.1

543. 7,9,7',9'-tetracis-Lycopene <=> Lycopene (R07512__cytop), EC 5.2.1.13
   7,9,7',9'-tetracis-Lycopene ⇌ Lycopene  (cytoplasmic)
   Genes: WP_010874022.1

544. Decanoyl-[acp] + NADP+ => trans-Dec-2-enoyl-[acp] + NADPH + H+ (R04962__cytop), EC 1.3.1.9
   NADP+ + Decanoyl-[acp] → NADPH + trans-Dec-2-enoyl-[acp] + H+  (cytoplasmic)
   Genes: WP_014407072.1

545. Estrone + H+ + Oxygen + NADPH => 16alpha-Hydroxyestrone + NADP+ + H2O (R02356__cytop), EC 3.1.1.7, 3.1.1.8
   Oxygen + NADPH + Estrone + H+ → NADP+ + 16alpha-Hydroxyestrone + H2O  (cytoplasmic)
   Genes: WP_011153794.1

546. L-Normetanephrine + H2O + Oxygen => 3-Methoxy-4-hydroxyphenylglycolaldehyde + Ammonia + Hydrogen peroxide (R04893__cytop), EC 1.4.3.4
   Oxygen + L-Normetanephrine + H2O + H+ → 3-Methoxy-4-hydroxyphenylglycolaldehyde + Ammonia + Hydrogen peroxide  (cytoplasmic)
   Genes: WP_010873371.1

547. O-Phospho-4-hydroxy-L-threonine + NAD+ <=> 2-Amino-3-oxo-4-phosphonooxybutyrate + NADH + H+ (R05681__cytop), EC 1.1.1.262
   NAD+ + O-Phospho-4-hydroxy-L-threonine ⇌ 2-Amino-3-oxo-4-phosphonooxybutyrate + NADH + H+  (cytoplasmic)
   Genes: WP_010873986.1

548. 2-Amino-3-oxo-4-phosphonooxybutyrate => 3-Amino-2-oxopropyl phosphate + CO2 (R07406__cytop), EC 1.1.1.262
   2-Amino-3-oxo-4-phosphonooxybutyrate → CO2 + 3-Amino-2-oxopropyl phosphate  (cytoplasmic)
   Genes: WP_010873986.1

549. Hexadecanoyl-[acp] + Malonyl-[acyl-carrier protein] => 3-Oxostearoyl-[acp] + Acyl-carrier protein + CO2 (R07762__cytop), EC 2.3.1.41, 2.3.1.199, 2.3.1.179
   Malonyl-[acyl-carrier protein] + Hexadecanoyl-[acp] + H+ → CO2 + 3-Oxostearoyl-[acp] + Acyl-carrier protein  (cytoplasmic)
   Genes: WP_010872715.1 or WP_010871941.1

550. 3-Oxostearoyl-[acp] + NADPH + H+ => (R)-3-Hydroxyoctadecanoyl-[acp] + NADP+ (R07763__cytop), EC 1.1.1.100
   NADPH + 3-Oxostearoyl-[acp] + H+ → NADP+ + (R)-3-Hydroxyoctadecanoyl-[acp]  (cytoplasmic)
   Genes: WP_011153625.1 or WP_010872512.1 or WP_010872244.1 or WP_173327395.1 or WP_010873330.1

551. H2O + 2 NAD+ + UDP-glucose <=> 2 NADH + 3 H+ + UDP-glucuronate (R00286__cytop), EC 1.1.1.22
   2 NAD+ + H2O + UDP-glucose ⇌ UDP-glucuronate + 2 NADH + 3 H+  (cytoplasmic)
   Genes: WP_010871479.1

552. UDP-glucuronate => UDP-D-xylose + CO2 (R01384__cytop), EC 4.1.1.35
   UDP-glucuronate + H+ → CO2 + UDP-D-xylose  (cytoplasmic)
   Genes: WP_014407106.1

553. Butyryl-[acp] + NAD+ => But-2-enoyl-[acyl-carrier protein] + NADH + H+ (R04429__cytop), EC 1.3.1.9
   NAD+ + Butyryl-[acp] → But-2-enoyl-[acyl-carrier protein] + NADH + H+  (cytoplasmic)
   Genes: WP_014407072.1

554. Pyridoxine + Oxygen => Pyridoxal + Hydrogen peroxide (R01711__cytop), EC 1.4.3.5, 1.1.3.12
   Pyridoxine + Oxygen → Pyridoxal + Hydrogen peroxide + H+  (cytoplasmic)
   Genes: WP_014407112.1

555. trans-3-Chloro-2-propene-1-ol + NAD+ <=> trans-3-Chloroallyl aldehyde + NADH + H+ (R05233__cytop), EC 1.1.1.1
   NAD+ + trans-3-Chloro-2-propene-1-ol ⇌ trans-3-Chloroallyl aldehyde + NADH + H+  (cytoplasmic)
   Genes: WP_010871793.1

556. trans-3-Chloroallyl aldehyde + H2O => trans-3-Chloroacrylic acid + 2 H+ (R05237__cytop), EC 1.2.1.3
   trans-3-Chloroallyl aldehyde + H2O → trans-3-Chloroacrylic acid + 2 H+  (cytoplasmic)
   Genes: WP_010873792.1

557. cis-2-Chloro-4-carboxymethylenebut-2-en-1,4-olide + H2O <=> 2-Chloromaleylacetate (R05511__cytop), EC 3.1.1.45
   cis-2-Chloro-4-carboxymethylenebut-2-en-1,4-olide + H2O ⇌ 2-Chloromaleylacetate + H+  (cytoplasmic)
   Genes: WP_010871818.1

558. Fumiquinazoline C <=> Fumiquinazoline D (R12421__cytop)
   Fumiquinazoline C ⇌ Fumiquinazoline D  (cytoplasmic)

559. (8S)-3',8-Cyclo-7,8-dihydroguanosine 5'-triphosphate + H2O <=> Precursor Z + Diphosphate (R11372__cytop), EC 4.6.1.17
   (8S)-3',8-Cyclo-7,8-dihydroguanosine 5'-triphosphate + H2O + H+ ⇌ Diphosphate + Precursor Z  (cytoplasmic)
   Genes: WP_010873679.1

560. ATP + AMP <=> 2 ADP (R00127__cytop), EC 2.7.4.3
   AMP + ATP ⇌ 2 ADP  (cytoplasmic)
   Genes: WP_010871271.1 or WP_197525960.1

561. Starch + Orthophosphate => Amylose + D-Glucose 1-phosphate (R02111__cytop), EC 2.4.1.1
   Orthophosphate + Starch → Amylose + D-Glucose 1-phosphate  (cytoplasmic)
   Genes: WP_020861619.1 or WP_010872181.1

562. Amylose + n D-Glucose => n Maltose (R05196__cytop), EC 2.4.1.25
   Amylose + D-Glucose → Maltose  (cytoplasmic)
   Genes: WP_010871430.1

563. (3R)-3-Hydroxybutanoyl-[acyl-carrier protein] => But-2-enoyl-[acyl-carrier protein] + H2O (R04428__cytop), EC 4.2.1.59, 2.3.1.86, 2.3.1.85
   (3R)-3-Hydroxybutanoyl-[acyl-carrier protein] → But-2-enoyl-[acyl-carrier protein] + H2O  (cytoplasmic)
   Genes: WP_010872534.1

564. ATP + L-Homoserine => ADP + O-Phospho-L-homoserine (R01771__cytop), EC 2.7.1.39
   L-Homoserine + ATP → ADP + O-Phospho-L-homoserine + H+  (cytoplasmic)
   Genes: WP_010872002.1 or WP_010872321.1

565. O-Phospho-L-homoserine + H2O => L-Threonine + Orthophosphate (R01466__cytop), EC 4.2.3.1
   H2O + O-Phospho-L-homoserine → L-Threonine + Orthophosphate  (cytoplasmic)
   Genes: WP_010872904.1 or WP_010872388.1

566. L-Threonine => 2-Oxobutanoate + Ammonia (R00996__cytop), EC 4.3.1.19
   L-Threonine → 2-Oxobutanoate + Ammonia  (cytoplasmic)
   Genes: WP_010872036.1

567. 6-Hydroxyprotopine => Dihydrosanguinarine + 2 H2O (R04701__cytop)
   6-Hydroxyprotopine → Dihydrosanguinarine + 2 H2O  (cytoplasmic)

568. Hydrogenobyrinate a,c diamide + Cobalt ion + ATP + H2O => Cob(II)yrinate a,c diamide + Orthophosphate + ADP + H+ (R05227__cytop), EC 6.6.1.2
   Cobalt ion + ATP + H2O + Hydrogenobyrinate a,c diamide → ADP + Orthophosphate + H+ + Cob(II)yrinate a,c diamide  (cytoplasmic)
   Genes: WP_010872023.1

569. N-Acetylputrescine + H2O + Oxygen => N4-Acetylaminobutanal + Ammonia + Hydrogen peroxide (R04025__cytop), EC 1.4.3.4
   Oxygen + H2O + H+ + N-Acetylputrescine → Ammonia + Hydrogen peroxide + N4-Acetylaminobutanal  (cytoplasmic)
   Genes: WP_010873371.1

570. H2O + NAD+ + N4-Acetylaminobutanal => NADH + 4-Acetamidobutanoate + 2 H+ (R05050__cytop), EC 1.2.1.3
   N4-Acetylaminobutanal + NAD+ + H2O → NADH + 4-Acetamidobutanoate + 2 H+  (cytoplasmic)
   Genes: WP_010873792.1

571. 3-Sulfino-L-alanine => Hypotaurine + CO2 (R02466__cytop), EC 4.1.1.15, 4.1.1.29
   3-Sulfino-L-alanine + H+ → Hypotaurine + CO2  (cytoplasmic)
   Genes: WP_010871692.1

572. FAD + H2O => AMP + FMN (R00160__cytop), EC 3.6.1.9, 3.6.1.18
   FAD + H2O → AMP + FMN + H+  (cytoplasmic)
   Genes: WP_010873046.1

573. UDP-glucose <=> UDP-alpha-D-galactose (R00291__cytop), EC 5.1.3.2
   UDP-glucose ⇌ UDP-alpha-D-galactose  (cytoplasmic)
   Genes: WP_010871561.1 or WP_010871549.1 or WP_010872578.1

574. Acetyl-[acyl-carrier protein] + Malonyl-[acyl-carrier protein] => Acetoacetyl-[acp] + CO2 + Acyl-carrier protein (R04355__cytop), EC 2.3.1.86, 2.3.1.85, 2.3.1.41, 2.3.1.179
   Malonyl-[acyl-carrier protein] + Acetyl-[acyl-carrier protein] + H+ → CO2 + Acetoacetyl-[acp] + Acyl-carrier protein  (cytoplasmic)
   Genes: WP_010872715.1 or WP_010871941.1

575. Selenohomocysteine + 5-Methyltetrahydropteroyltri-L-glutamate => L-Selenomethionine + Tetrahydropteroyltri-L-glutamate (R09365__cytop), EC 2.1.1.13, 2.1.1.14
   Selenohomocysteine + 5-Methyltetrahydropteroyltri-L-glutamate → Tetrahydropteroyltri-L-glutamate + L-Selenomethionine  (cytoplasmic)
   Genes: WP_010873665.1

576. ATP + L-Selenomethionine + tRNA(Met) => AMP + Diphosphate + Selenomethionyl-tRNA(Met) (R04773__cytop), EC 6.1.1.10
   tRNA(Met) + L-Selenomethionine + ATP → Diphosphate + Selenomethionyl-tRNA(Met) + AMP  (cytoplasmic)
   Genes: WP_010873598.1

577. (1R,6R)-6-Hydroxy-2-succinylcyclohexa-2,4-diene-1-carboxylate => 2-Succinylbenzoate + H2O (R04031__cytop), EC 4.2.1.113
   (1R,6R)-6-Hydroxy-2-succinylcyclohexa-2,4-diene-1-carboxylate → 2-Succinylbenzoate + H2O  (cytoplasmic)
   Genes: WP_010873475.1

578. 2-Oxoadipate + CoA + NAD+ <=> Glutaryl-CoA + CO2 + NADH + H+ (R01933__cytop), EC 1.2.4.2, 2.3.1.61, 1.8.1.4
   CoA + 2-Oxoadipate + NAD+ ⇌ Glutaryl-CoA + CO2 + NADH + H+  (cytoplasmic)
   Genes: WP_020861380.1

579. (R)-2,3-Dihydroxy-3-methylpentanoate => (S)-3-Methyl-2-oxopentanoic acid + H2O (R05070__cytop), EC 4.2.1.9
   (R)-2,3-Dihydroxy-3-methylpentanoate → (S)-3-Methyl-2-oxopentanoic acid + H2O  (cytoplasmic)
   Genes: WP_010874288.1

580. Sedoheptulose 1,7-bisphosphate + H2O => Sedoheptulose 7-phosphate + Orthophosphate (R01845__cytop), EC 3.1.3.11, 3.1.3.37
   Sedoheptulose 1,7-bisphosphate + H2O → Sedoheptulose 7-phosphate + Orthophosphate  (cytoplasmic)
   Genes: WP_010872613.1 or WP_010873039.1 or WP_010872613.1

581. Sedoheptulose 7-phosphate <=> D-glycero-alpha-D-manno-Heptose 7-phosphate (R09769__cytop), EC 5.3.1.28
   Sedoheptulose 7-phosphate + H+ ⇌ D-glycero-alpha-D-manno-Heptose 7-phosphate  (cytoplasmic)
   Genes: WP_010873777.1

582. Sedoheptulose 7-phosphate <=> D-glycero-beta-D-manno-Heptose 7-phosphate (R05645__cytop), EC 5.3.1.28
   Sedoheptulose 7-phosphate + H+ ⇌ D-glycero-beta-D-manno-Heptose 7-phosphate  (cytoplasmic)
   Genes: WP_010873777.1

583. Papaveroxine <=> Narcotine hemiacetal (R10018__cytop)
   Papaveroxine ⇌ Narcotine hemiacetal  (cytoplasmic)

584. ATP + NAD+ <=> ADP + NADP+ (R00104__cytop), EC 2.7.1.23
   ATP + NAD+ ⇌ NADP+ + ADP + H+  (cytoplasmic)
   Genes: WP_010872647.1 or WP_010873153.1

585. Hexadecanoyl-[acp] + NAD+ => trans-Hexadec-2-enoyl-[acp] + NADH + H+ (R04969__cytop), EC 1.3.1.9
   Hexadecanoyl-[acp] + NAD+ → trans-Hexadec-2-enoyl-[acp] + NADH + H+  (cytoplasmic)
   Genes: WP_014407072.1

586. Sinapyl alcohol => Syringyl lignin (R03919__cytop), EC 1.11.1.21, 1.11.1.7
   Sinapyl alcohol → Syringyl lignin + H+  (cytoplasmic)
   Genes: WP_020861737.1

587. 9,15,9'-tricis-zeta-Carotene <=> 9,9'-dicis-zeta-Carotene (R09655__cytop), EC 5.2.1.12
   9,15,9'-tricis-zeta-Carotene ⇌ 9,9'-dicis-zeta-Carotene  (cytoplasmic)
   Genes: WP_048908407.1

588. Dodecanoyl-[acyl-carrier protein] + Malonyl-[acyl-carrier protein] => 3-Oxotetradecanoyl-[acp] + CO2 + Acyl-carrier protein (R04726__cytop), EC 2.3.1.86, 2.3.1.85, 2.3.1.41, 2.3.1.179
   Malonyl-[acyl-carrier protein] + Dodecanoyl-[acyl-carrier protein] + H+ → 3-Oxotetradecanoyl-[acp] + CO2 + Acyl-carrier protein  (cytoplasmic)
   Genes: WP_010871941.1 or WP_010872715.1

589. Cob(I)yrinate a,c diamide + ATP => Adenosyl cobyrinate a,c diamide + Triphosphate (R05220__cytop), EC 2.5.1.17
   ATP + H+ + Cob(I)yrinate a,c diamide → Adenosyl cobyrinate a,c diamide + Triphosphate  (cytoplasmic)
   Genes: WP_010872563.1

590. ATP + Propanoate <=> ADP + Propanoyl phosphate (R01353__cytop), EC 2.7.2.15, 2.7.2.1
   Propanoate + ATP + H+ ⇌ ADP + Propanoyl phosphate  (cytoplasmic)
   Genes: WP_010871817.1

591. Propanoyl-CoA + Orthophosphate <=> Propanoyl phosphate + CoA (R00921__cytop), EC 2.3.1.8, 2.3.1.222
   Propanoyl-CoA + Orthophosphate ⇌ Propanoyl phosphate + CoA + H+  (cytoplasmic)
   Genes: WP_010872337.1

592. 1-Carboxybiuret <=> Biuret + CO2 (R12335__cytop)
   1-Carboxybiuret ⇌ CO2 + Biuret  (cytoplasmic)

593. ATP + Adenylyl sulfate <=> ADP + 3'-Phosphoadenylyl sulfate (R00509__cytop), EC 2.7.1.25
   ATP + Adenylyl sulfate ⇌ ADP + 3'-Phosphoadenylyl sulfate + H+  (cytoplasmic)
   Genes: WP_010871586.1

594. trans,trans-Farnesyl diphosphate + Isopentenyl diphosphate => Diphosphate + Geranylgeranyl diphosphate (R02061__cytop), EC 2.5.1.29
   Isopentenyl diphosphate + trans,trans-Farnesyl diphosphate → Diphosphate + Geranylgeranyl diphosphate + H+  (cytoplasmic)
   Genes: WP_010871319.1

595. 4-Amino-5-hydroxymethyl-2-methylpyrimidine diphosphate + 2-(2-Carboxy-4-methylthiazol-5-yl)ethyl phosphate => Thiamin monophosphate + Diphosphate + CO2 (R10712__cytop), EC 2.5.1.3
   4-Amino-5-hydroxymethyl-2-methylpyrimidine diphosphate + 2-(2-Carboxy-4-methylthiazol-5-yl)ethyl phosphate + H+ → Thiamin monophosphate + Diphosphate + CO2  (cytoplasmic)
   Genes: WP_010871611.1

596. ATP + Thiamin monophosphate => ADP + Thiamin diphosphate (R00617__cytop), EC 2.7.4.16
   Thiamin monophosphate + ATP → ADP + Thiamin diphosphate  (cytoplasmic)
   Genes: WP_197525959.1

597. Thiamin diphosphate + ADP <=> Thiamin triphosphate + AMP (R11319__cytop), EC 2.7.4.3
   ADP + Thiamin diphosphate ⇌ AMP + Thiamin triphosphate  (cytoplasmic)
   Genes: WP_197525960.1 or WP_010871271.1

598. 4-Amino-5-hydroxymethyl-2-methylpyrimidine diphosphate + 4-Methyl-5-(2-phosphooxyethyl)thiazole <=> Diphosphate + Thiamin monophosphate (R03223__cytop), EC 2.5.1.3
   4-Amino-5-hydroxymethyl-2-methylpyrimidine diphosphate + 4-Methyl-5-(2-phosphooxyethyl)thiazole + H+ ⇌ Diphosphate + Thiamin monophosphate  (cytoplasmic)
   Genes: WP_010871611.1

599. ATP + Pantothenate <=> ADP + D-4'-Phosphopantothenate (R03018__cytop), EC 2.7.1.33
   Pantothenate + ATP ⇌ ADP + D-4'-Phosphopantothenate + H+  (cytoplasmic)
   Genes: WP_010872745.1

600. all-trans-Polyprenyl diphosphate + 4-Hydroxybenzoate => 4-Hydroxy-3-polyprenylbenzoate + Diphosphate (R05000__cytop), EC 2.5.1.39
   all-trans-Polyprenyl diphosphate + 4-Hydroxybenzoate → Diphosphate + 4-Hydroxy-3-polyprenylbenzoate  (cytoplasmic)
   Genes: WP_010874074.1

601. Hexanoyl-[acp] + NAD+ => trans-Hex-2-enoyl-[acp] + NADH + H+ (R04955__cytop), EC 1.3.1.9
   Hexanoyl-[acp] + NAD+ → NADH + trans-Hex-2-enoyl-[acp] + H+  (cytoplasmic)
   Genes: WP_014407072.1

602. dAMP + H2O => Deoxyadenosine + Orthophosphate (R02088__cytop), EC 3.1.3.89, 3.1.3.5
   dAMP + H2O → Deoxyadenosine + Orthophosphate  (cytoplasmic)
   Genes: WP_010874308.1 or WP_010872110.1

603. D-erythro-1-(Imidazol-4-yl)glycerol 3-phosphate => 3-(Imidazol-4-yl)-2-oxopropyl phosphate + H2O (R03457__cytop), EC 4.2.1.19
   D-erythro-1-(Imidazol-4-yl)glycerol 3-phosphate → 3-(Imidazol-4-yl)-2-oxopropyl phosphate + H2O  (cytoplasmic)
   Genes: WP_010873799.1

604. ATP + 4-Coumarate + CoA => AMP + Diphosphate + p-Coumaroyl-CoA (R01616__cytop), EC 1.1.1.299, 1.1.1.37
   CoA + ATP + 4-Coumarate → Diphosphate + AMP + p-Coumaroyl-CoA  (cytoplasmic)
   Genes: WP_010873697.1

605. (E)-Phenylacetaldoxime <=> (Z)-Phenylacetaldehyde oxime (R10041__cytop), EC 1.14.14.44
   (E)-Phenylacetaldoxime ⇌ (Z)-Phenylacetaldehyde oxime  (cytoplasmic)

606. Phytyl diphosphate + 2-Carboxy-1,4-naphthoquinone <=> 2-Phytyl-1,4-naphthoquinone + Diphosphate + CO2 (R12255__cytop), EC 2.5.1.130
   Phytyl diphosphate + 2-Carboxy-1,4-naphthoquinone + H+ ⇌ Diphosphate + CO2 + 2-Phytyl-1,4-naphthoquinone  (cytoplasmic)
   Genes: WP_010872655.1

607. 2-Phytyl-1,4-naphthoquinone + NADPH + H+ <=> Demethylphylloquinol + NADP+ (R11061__cytop), EC 1.6.5.12
   NADPH + H+ + 2-Phytyl-1,4-naphthoquinone ⇌ Demethylphylloquinol + NADP+  (cytoplasmic)
   Genes: WP_010872413.1

608. L-Dopachrome + 3,4-Dihydroxy-L-phenylalanine <=> 2-Carboxy-2,3-dihydro-5,6-dihydroxyindole + Dopaquinone (R03672__cytop)
   3,4-Dihydroxy-L-phenylalanine + L-Dopachrome ⇌ Dopaquinone + 2-Carboxy-2,3-dihydro-5,6-dihydroxyindole  (cytoplasmic)

609. Dopaquinone => 2-Carboxy-2,3-dihydro-5,6-dihydroxyindole (R02962__cytop)
   Dopaquinone → 2-Carboxy-2,3-dihydro-5,6-dihydroxyindole + H+  (cytoplasmic)

610. Orthophosphate + Thiamine => H2O + Thiamin monophosphate (R02135__cytop), EC 3.1.3.100, 3.1.3.1, 3.1.3.2
   Orthophosphate + Thiamine → Thiamin monophosphate + H2O  (cytoplasmic)
   Genes: WP_010871584.1 or WP_020861916.1 or WP_010871667.1

611. ATP + H2O => ADP + Orthophosphate (R00086__cytop), EC 3.6.1.8, 3.6.1.15, 3.6.1.5
   ATP + H2O → ADP + Orthophosphate + H+  (cytoplasmic)
   Genes: WP_010871671.1

612. (3R)-3-Hydroxydecanoyl-[acyl-carrier protein] + NADP+ => 3-Oxodecanoyl-[acp] + NADPH (R04534__cytop), EC 1.1.1.100, 2.3.1.86, 2.3.1.85
   NADP+ + (3R)-3-Hydroxydecanoyl-[acyl-carrier protein] → NADPH + 3-Oxodecanoyl-[acp] + H+  (cytoplasmic)
   Genes: WP_010873330.1 or WP_010872512.1 or WP_173327395.1 or WP_011153625.1 or WP_010872244.1

613. (2R,3R)-3-Methylglutamyl-5-semialdehyde-N6-lysine => L-Pyrrolysine + H2O (R10013__cytop)
   (2R,3R)-3-Methylglutamyl-5-semialdehyde-N6-lysine → H2O + L-Pyrrolysine  (cytoplasmic)

614. Tetradecanoyl-[acp] + NAD+ => trans-Tetradec-2-enoyl-[acp] + NADH + H+ (R04966__cytop), EC 1.3.1.9
   Tetradecanoyl-[acp] + NAD+ → trans-Tetradec-2-enoyl-[acp] + NADH + H+  (cytoplasmic)
   Genes: WP_014407072.1

615. 2 3-Hydroxyanthranilate + 4 Oxygen => Cinnavalininate + 2 Superoxide + 2 Hydrogen peroxide + 2 H+ (R02670__cytop), EC 1.11.1.21, 1.11.1.6
   2 3-Hydroxyanthranilate + 4 Oxygen → Cinnavalininate + 2 Hydrogen peroxide + 2 Superoxide + 2 H+  (cytoplasmic)
   Genes: WP_020861737.1

616. Propane-1,2-diol + NAD+ <=> Hydroxyacetone + NADH + H+ (R10717__cytop), EC 1.1.1.6
   Propane-1,2-diol + NAD+ ⇌ Hydroxyacetone + NADH + H+  (cytoplasmic)
   Genes: WP_010872960.1

617. UDP-N-acetyl-alpha-D-glucosamine <=> UDP-N-acetyl-D-galactosamine (R00418__cytop), EC 5.1.3.2, 5.1.3.7
   UDP-N-acetyl-alpha-D-glucosamine ⇌ UDP-N-acetyl-D-galactosamine  (cytoplasmic)
   Genes: WP_010872578.1 or WP_010871561.1 or WP_010871549.1

618. (13S,14R)-1,8-Dihydroxy-13-O-acetyl-N-methylcanadine <=> 4'-O-Desmethyl-3-O-acetylpapaveroxine + H+ (R11691__cytop)
   (13S,14R)-1,8-Dihydroxy-13-O-acetyl-N-methylcanadine ⇌ 4'-O-Desmethyl-3-O-acetylpapaveroxine + H+  (cytoplasmic)

619. D-Allose 6-phosphate <=> D-Allulose 6-phosphate (R09030__cytop), EC 5.3.1.6
   D-Allose 6-phosphate ⇌ D-Allulose 6-phosphate  (cytoplasmic)
   Genes: WP_010873640.1

620. (2R,3S)-3-Isopropylmalate + NAD+ <=> (2S)-2-Isopropyl-3-oxosuccinate + NADH + H+ (R04426__cytop), EC 1.1.1.85
   (2R,3S)-3-Isopropylmalate + NAD+ ⇌ (2S)-2-Isopropyl-3-oxosuccinate + NADH + H+  (cytoplasmic)
   Genes: WP_010872653.1

621. (2S)-2-Isopropyl-3-oxosuccinate => 4-Methyl-2-oxopentanoate + CO2 (R01652__cytop), EC 1.1.1.85
   (2S)-2-Isopropyl-3-oxosuccinate + H+ → 4-Methyl-2-oxopentanoate + CO2  (cytoplasmic)
   Genes: WP_010872653.1

622. Adenosyl cobinamide + GTP => Adenosyl cobinamide phosphate + GDP (R06558__cytop), EC 2.7.1.156
   GTP + Adenosyl cobinamide + H+ → Adenosyl cobinamide phosphate + GDP  (cytoplasmic)
   Genes: WP_010873440.1

623. Dopamine + H2O + Oxygen => 3,4-Dihydroxyphenylacetaldehyde + Ammonia + Hydrogen peroxide (R04300__cytop), EC 1.4.3.21, 1.4.3.4, 1.4.9.2
   Oxygen + Dopamine + H2O → Ammonia + Hydrogen peroxide + 3,4-Dihydroxyphenylacetaldehyde  (cytoplasmic)
   Genes: WP_010873371.1

624. dCMP + H2O => Deoxycytidine + Orthophosphate (R01664__cytop), EC 3.1.3.89, 3.1.3.5
   dCMP + H2O → Orthophosphate + Deoxycytidine  (cytoplasmic)
   Genes: WP_010872110.1 or WP_010874308.1

625. Acyl-[acyl-carrier protein] + Malonyl-[acyl-carrier protein] => 3-Oxoacyl-[acyl-carrier protein] + CO2 + Acyl-carrier protein (R02768__cytop), EC 2.3.1.41, 2.3.1.179
   Malonyl-[acyl-carrier protein] + Acyl-[acyl-carrier protein] → CO2 + 3-Oxoacyl-[acyl-carrier protein] + Acyl-carrier protein  (cytoplasmic)
   Genes: WP_010871941.1 or WP_010872715.1

626. (2E)-Octadecenoyl-[acp] + NADH + H+ => Octadecanoyl-[acyl-carrier protein] + NAD+ (R07765__cytop), EC 1.3.1.9
   (2E)-Octadecenoyl-[acp] + NADH + H+ → Octadecanoyl-[acyl-carrier protein] + NAD+  (cytoplasmic)
   Genes: WP_014407072.1

627. Gangliotriaosylceramide-II3 sulfate + H2O <=> Lactosylceramide sulfate + N-Acetyl-D-galactosamine (R12963__cytop), EC 3.2.1.52
   Gangliotriaosylceramide-II3 sulfate + H2O ⇌ N-Acetyl-D-galactosamine + Lactosylceramide sulfate  (cytoplasmic)
   Genes: WP_010873055.1

628. H2O + NADP+ + 4-Aminobutyraldehyde => 4-Aminobutanoate + NADPH + 2 H+ (R01986__cytop), EC 1.2.1.3
   NADP+ + 4-Aminobutyraldehyde + H2O → NADPH + 4-Aminobutanoate + 2 H+  (cytoplasmic)
   Genes: WP_010873792.1

629. ATP + Propanoate + CoA => AMP + Diphosphate + Propanoyl-CoA (R00925__cytop), EC 6.2.1.1, 6.2.1.17
   CoA + Propanoate + ATP → Propanoyl-CoA + Diphosphate + AMP  (cytoplasmic)
   Genes: WP_010873726.1

630. ATP + GTP <=> AMP + Guanosine 3'-diphosphate 5'-triphosphate (R00429__cytop), EC 2.7.6.5
   GTP + ATP ⇌ Guanosine 3'-diphosphate 5'-triphosphate + AMP + H+  (cytoplasmic)
   Genes: WP_011153746.1 or WP_010872703.1

631. Guanosine 3'-diphosphate 5'-triphosphate + H2O => Guanosine 3',5'-bis(diphosphate) + Orthophosphate (R03409__cytop), EC 3.6.1.40, 3.6.1.11
   Guanosine 3'-diphosphate 5'-triphosphate + H2O → Guanosine 3',5'-bis(diphosphate) + Orthophosphate + H+  (cytoplasmic)
   Genes: WP_010874262.1

632. Chlorophyllide + NADP+ => Protochlorophyllide + NADPH + H+ (R03845__cytop), EC 1.3.1.33
   NADP+ + Chlorophyllide → NADPH + Protochlorophyllide + H+  (cytoplasmic)
   Genes: WP_010873808.1

633. Inositol 1-phosphate + H2O => myo-Inositol + Orthophosphate (R01185__cytop), EC 3.1.3.25
   Inositol 1-phosphate + H2O → myo-Inositol + Orthophosphate  (cytoplasmic)
   Genes: WP_010872869.1

634. Phosphatidate + H2O => 1,2-Diacyl-sn-glycerol + Orthophosphate (R02239__cytop), EC 6.3.2.17, 6.3.2.12
   Phosphatidate + H2O → 1,2-Diacyl-sn-glycerol + Orthophosphate  (cytoplasmic)
   Genes: WP_010872528.1

635. UDP-glucose + 1,2-Diacyl-sn-glycerol => UDP + 3-D-Glucosyl-1,2-diacylglycerol (R02689__cytop), EC 2.4.1.336, 2.4.1.315
   1,2-Diacyl-sn-glycerol + UDP-glucose → UDP + 3-D-Glucosyl-1,2-diacylglycerol + H+  (cytoplasmic)
   Genes: WP_010872876.1

636. ATP + 1,2-Diacyl-sn-glycerol => ADP + Phosphatidate (R02240__cytop), EC 2.7.1.107
   1,2-Diacyl-sn-glycerol + ATP → ADP + Phosphatidate + H+  (cytoplasmic)
   Genes: WP_010873505.1

637. Phosphatidate + CoA => 1-Acyl-sn-glycerol 3-phosphate + Acyl-CoA (R02241__cytop), EC 2.3.1.51
   Phosphatidate + CoA → Acyl-CoA + 1-Acyl-sn-glycerol 3-phosphate  (cytoplasmic)
   Genes: WP_010873224.1

638. 5-Amino-6-(1-D-ribitylamino)uracil + L-3,4-Dihydroxybutan-2-one 4-phosphate => 6,7-Dimethyl-8-(D-ribityl)lumazine + 2 H2O + Orthophosphate (R04457__cytop), EC 2.5.1.78
   L-3,4-Dihydroxybutan-2-one 4-phosphate + 5-Amino-6-(1-D-ribitylamino)uracil → 6,7-Dimethyl-8-(D-ribityl)lumazine + Orthophosphate + 2 H2O + H+  (cytoplasmic)
   Genes: WP_010872197.1

639. 2 6,7-Dimethyl-8-(D-ribityl)lumazine => Riboflavin + 5-Amino-6-(1-D-ribitylamino)uracil (R00066__cytop), EC 2.5.1.9
   2 6,7-Dimethyl-8-(D-ribityl)lumazine + H+ → 5-Amino-6-(1-D-ribitylamino)uracil + Riboflavin  (cytoplasmic)
   Genes: WP_010873257.1

640. Glucosylceramide + H2O => D-Glucose + N-Acylsphingosine (R01498__cytop), EC 3.2.1.45
   Glucosylceramide + H2O → D-Glucose + N-Acylsphingosine  (cytoplasmic)
   Genes: WP_010872294.1

641. UDP-glucose + N-Acylsphingosine => UDP + Glucosylceramide (R01497__cytop), EC 2.4.1.80
   N-Acylsphingosine + UDP-glucose → UDP + Glucosylceramide + H+  (cytoplasmic)
   Genes: WP_199303571.1